beta-Alanine metabolism - Klebsiella variicola DX120E
KEGG pathway kvd00410
Organism: Klebsiella variicola DX120E (Prokaryotes > Bacteria > Enterobacteria > Klebsiella)
The steps and any description are KEGG's general ones. This genome's genes are matched to them by orthology.
Class: Metabolism > Metabolism of other amino acids

Reactions:
- Propenoyl-CoA <=> 3-Hydroxypropionyl-CoA. 3-Hydroxypropionyl-CoA <=> Propenoyl-CoA + H2O (R03045, EC 4.2.1.17). Catalysed by enoyl-CoA hydratase: KR75_19700; 3-hydroxyacyl-CoA dehydrogenase / enoyl-CoA hydratase / 3-hydroxybutyryl-CoA epimerase: KR75_01160; 3-hydroxyacyl-CoA dehydrogenase / enoyl-CoA hydratase / 3-hydroxybutyryl-CoA epimerase / enoyl-CoA isomerase: KR75_09235.
- 3-Oxopropanoate => Acetyl-CoA. 3-Oxopropanoate + CoA + NAD+ <=> Acetyl-CoA + CO2 + NADH + H+ (R00705, EC 1.2.1.18, 1.2.1.27). Catalysed by malonate-semialdehyde dehydrogenase (acetylating) / methylmalonate-semialdehyde dehydrogenase: KR75_10855.
- 3-Oxopropanoate => Acetyl-CoA. 3-Oxopropanoate + CoA + NADP+ <=> Acetyl-CoA + CO2 + NADPH + H+ (R00706, EC 1.2.1.18). Catalysed by malonate-semialdehyde dehydrogenase (acetylating) / methylmalonate-semialdehyde dehydrogenase: KR75_10855.
- beta-Alanine <=> 3-Oxopropanoate. beta-Alanine + 2-Oxoglutarate <=> 3-Oxopropanoate + L-Glutamate (R00908, EC 2.6.1.19, 2.6.1.55). Catalysed by 4-aminobutyrate aminotransferase: KR75_06685; 4-aminobutyrate aminotransferase / (S)-3-amino-2-methylpropionate transaminase / 5-aminovalerate transaminase: KR75_13085; taurine---2-oxoglutarate transaminase: KR75_14775.
- beta-Alanine => Pantothenate. ATP + (R)-Pantoate + beta-Alanine <=> AMP + Diphosphate + Pantothenate (R02473, EC 6.3.2.1). Catalysed by pantoate--beta-alanine ligase: KR75_12490.
- L-Aspartate => beta-Alanine. L-Aspartate <=> beta-Alanine + CO2 (R00489, EC 4.1.1.11). Catalysed by aspartate 1-decarboxylase: KR75_12485.
- 3-Ureidopropionate <=> beta-Alanine. 3-Ureidopropionate + H2O <=> beta-Alanine + CO2 + Ammonia (R00905, EC 3.5.1.6). Catalysed by beta-ureidopropionase / N-carbamoyl-L-amino-acid hydrolase: KR75_16960, KR75_14730.
- 4-Aminobutyraldehyde => 4-Aminobutanoate. 4-Aminobutyraldehyde + NAD+ + H2O <=> 4-Aminobutanoate + NADH + H+ (R02549, EC 1.2.1.19). Catalysed by aminobutyraldehyde dehydrogenase: KR75_22425.
- 1,3-Diaminopropane => 3-Aminopropanal. 1,3-Diaminopropane + Oxygen + H2O <=> 3-Aminopropanal + Ammonia + Hydrogen peroxide (R03139, EC 1.4.3.21). Catalysed by primary-amine oxidase: tynA (KR75_19660).
